One subsystem of Path2Models BMID000000142178, a genome-scale metabolic model of butyrate-producing bacterium SSC/2: 2 reactions and 3 genes.
The model assigns no subsystems; reactions are grouped by the KEGG pathway of their KEGG reaction, so a group may be only a fragment of its pathway. Arrows are two-way because the pipeline did not curate directions.

1. L-tyrosine:2-oxoglutarate aminotransferase, EC 2.6.1.1, 2.6.1.5, 2.6.1.57, 2.6.1.9
   2-oxoglutarate + L-tyrosine zwitterion <=> 3-(4-hydroxyphenyl)pyruvate + L-glutamate  (intracellular)
   Genes: CL2_25750 or CL2_25760

2. Prephenate:NAD+ oxidoreductase(decarboxylating), EC 1.3.1.12, 1.3.1.43, 1.3.1.52
   prephenate + NAD(+) <=> NADH(2-) + CO(2) + 3-(4-hydroxyphenyl)pyruvate  (intracellular)
   Genes: CL2_16550

Genes: CL2_25750, CL2_25760, CL2_16550

Subsystem: Novobiocin biosynthesis